One subsystem of CAG-269_sp904384245 (ParkinsonLab/Chicken_microbiome), a genome-scale metabolic model of an organism or community that the file does not name: 7 reactions and 1 gene.

- NAD + PLCT <=> H+ + NADH + Phenylpyruvate in the cytosol. Phenyllactate:NAD+ oxidoreductase (EC 1.1.1.110, 1.1.1.222), encoded by k141_327_17327_18307. MetaNetX MNXR106955.
- NADP + PLCT <=> H+ + NADPH + Phenylpyruvate in the cytosol. Phenyllactate:NADP+ oxidoreductase (EC 1.1.1.110, 1.1.1.222), encoded by k141_327_17327_18307. MetaNetX MNXR106956.
- NAD + Indolelactate <=> H+ + NADH + Indolepyruvate in the cytosol. Indolelactate:NAD+ oxidoreductase (EC 1.1.1.110, 1.1.1.222), encoded by k141_327_17327_18307. KEGG R01971; MetaNetX MNXR107253.
- NAD + HPL <=> H+ + NADH + p-hydroxyphenylpyruvate in the cytosol. 4-hydroxyphenyllactate:NAD+ oxidoreductase (EC 1.1.1.110, 1.1.1.222), encoded by k141_327_17327_18307. KEGG R03336; MetaNetX MNXR94842.
- NAD + (R)-3-(4-Hydroxyphenyl)lactate <=> H+ + NADH + p-hydroxyphenylpyruvate in the cytosol. (R)-3-(4-hydroxyphenyl)lactate:NAD+ 2-oxidoreductase (EC 1.1.1.110, 1.1.1.222), encoded by k141_327_17327_18307. KEGG R03337; MetaNetX MNXR108103.
- NADP + HPL <=> H+ + NADPH + p-hydroxyphenylpyruvate in the cytosol. 4-Hydroxyphenyllactate:NADP+ oxidoreductase (EC 1.1.1.110, 1.1.1.222), encoded by k141_327_17327_18307. KEGG R03338; MetaNetX MNXR108104.
- NADP + (R)-3-(4-Hydroxyphenyl)lactate <=> H+ + NADPH + p-hydroxyphenylpyruvate in the cytosol. (R)-3-(4-hydroxyphenyl)lactate:NADP+ 2-oxidoreductase (EC 1.1.1.110, 1.1.1.222), encoded by k141_327_17327_18307. KEGG R03339; MetaNetX MNXR108105.

Subsystem: L-phenylalanine degradation VI (Stickland reaction)